One subsystem of panmodel (Chrats-Melkonian/mi_cheese), a genome-scale metabolic model of an organism or community that the file does not name: 74 reactions and 86 genes.
The model file names no subsystems; reactions are grouped by the subsystem or pathway that their identifiers have in BiGG, VMH, KEGG or MetaCyc, so a group may be only a fragment of its pathway.

1. R acetoin diffusion
   R Acetoin C4H8O2 [extracellular space] <-> R Acetoin C4H8O2 [cytosol]

2. L asparagine reversible transport via proton symport
   L-Asparagine [extracellular space] + H+ [extracellular space] -> L-Asparagine [cytosol] + H+ [cytosol]

3. L aspartate reversible transport via proton symport
   L-Aspartate [extracellular space] + H+ [extracellular space] -> L-Aspartate [cytosol] + H+ [cytosol]

4. 2 hydroxy 3 methylbutanoate transport
   2 hydroxy 3 methyl butanoate [cytosol] + H+ [cytosol] -> 2 hydroxy 3 methyl butanoate [extracellular space] + H+ [extracellular space]

5. 2 hydroxy 3 methylpentanoate transport
   2 hydroxy 3 methyl pentanoate [cytosol] + H+ [cytosol] -> 2 hydroxy 3 methyl pentanoate [extracellular space] + H+ [extracellular space]

6. R R  butanediol transport
   R R 2 3 Butanediol C4H10O2 [cytosol] <-> R R 2 3 Butanediol C4H10O2 [extracellular space]

7. L 2 hydroxycaproate transport
   L 2 hydroxyisocaproate [cytosol] + H+ [cytosol] -> L 2 hydroxyisocaproate [extracellular space] + H+ [extracellular space]

8. 3 methylbutanal transport
   3 methylbutanal [cytosol] <-> 3 methylbutanal [extracellular space]

9. 3 methylbutanoic acid transport H symport
   3 methylbutanoic acid [cytosol] + H+ [cytosol] <-> 3 methylbutanoic acid [extracellular space] + H+ [extracellular space]

10. Benzaldehyde transport
   Benzaldehyde [cytosol] <-> Benzaldehyde [extracellular space]

11. Methanethiol diffusion
   Methanethiol CH4S [extracellular space] <-> Methanethiol CH4S [cytosol]

12. Citrate transport out via proton antiport
   Citrate [cytosol] + H+ [extracellular space] -> Citrate [extracellular space] + H+ [cytosol] Closed in the default model.

13. Dihydroxyacetone transport via facilitated diffusion
   Dihydroxyacetone [extracellular space] <-> Dihydroxyacetone [cytosol]

14. Diacetyl diffusion
   Diacetyl C4H6O2 [cytosol] <-> Diacetyl C4H6O2 [extracellular space]

15. Deoxyribose transport in via proton symporter
   Deoxyribose C5H10O4 [extracellular space] + H+ [extracellular space] -> Deoxyribose C5H10O4 [cytosol] + H+ [cytosol]

16. Folate transport via proton simport
   Folate [extracellular space] + H+ [extracellular space] <-> Folate [cytosol] + H+ [cytosol]

17. Formate transport in via proton symport
   Formate [extracellular space] + H+ [extracellular space] <-> Formate [cytosol] + H+ [cytosol]

18. H2s transport (diffusion)
   Hydrogen sulfide [cytosol] <-> Hydrogen sulfide [extracellular space]
   Genes: none (spontaneous)

19. L histidine reversible transport via proton symport
   H+ [extracellular space] + L-Histidine [extracellular space] -> H+ [cytosol] + L-Histidine [cytosol]

20. Inosine transport in via proton symport
   H+ [extracellular space] + Inosine [extracellular space] <-> H+ [cytosol] + Inosine [cytosol]

21. Phenylethylalcohol transport
   Phenylethyl alcohol [cytosol] <-> Phenylethyl alcohol [extracellular space]

22. L phenylalanine reversible transport via proton symport
   H+ [extracellular space] + L-Phenylalanine [extracellular space] <-> H+ [cytosol] + L-Phenylalanine [cytosol]

23. Riboflavin transport in via proton symport
   H+ [extracellular space] + Riboflavin C17H20N4O6 [extracellular space] -> H+ [cytosol] + Riboflavin C17H20N4O6 [cytosol]

24. L serine reversible transport via proton symport
   H+ [extracellular space] + L-Serine [extracellular space] <-> H+ [cytosol] + L-Serine [cytosol]

25. Thymidine transport in via proton symport
   H+ [extracellular space] + Thymidine C10H14N2O5 [extracellular space] -> H+ [cytosol] + Thymidine C10H14N2O5 [cytosol]

26. Thiamine transport via ABC system
   ATP C10H12N5O13P3 [cytosol] + H2O [cytosol] + Thiamin [extracellular space] -> ADP C10H12N5O10P2 [cytosol] + H+ [cytosol] + Phosphate [cytosol] + Thiamin [cytosol]
   Genes: OG5997

27. L threonine reversible transport via proton symport
   H+ [extracellular space] + L-Threonine [extracellular space] -> H+ [cytosol] + L-Threonine [cytosol]

28. L tryptophan reversible transport via proton symport
   H+ [extracellular space] + L-Tryptophan [extracellular space] <-> H+ [cytosol] + L-Tryptophan [cytosol]

29. L tyrosine reversible transport via proton symport
   H+ [extracellular space] + L-Tyrosine [extracellular space] <-> H+ [cytosol] + L-Tyrosine [cytosol]

30. N acetylgalactosamine PTS
   N Acetyl D galactosamine [extracellular space] + Phosphoenolpyruvate [cytosol] -> N Acetyl D galactosamine 6 phosphate C8H16NO9P [cytosol] + Pyruvate [cytosol]
   Genes: OG2838 and OG2839

31. N-Acetyl-D-glucosamine transport via PEP:Pyr PTS
   N-Acetyl-D-glucosamine [extracellular space] + Phosphoenolpyruvate [cytosol] -> N-Acetyl-D-glucosamine 6-phosphate [cytosol] + Pyruvate [cytosol]
   Genes: OG2838 or (OG2838 and OG2839)

32. 2 Aminoethyl phosphonate AEP transport via ABC system
   2 Aminoethyl phosphonate [extracellular space] + ATP C10H12N5O13P3 [cytosol] + H2O [cytosol] -> 2 Aminoethyl phosphonate [cytosol] + ADP C10H12N5O10P2 [cytosol] + H+ [cytosol] + Phosphate [cytosol]
   Genes: (OG1439 and OG4349 and OG4407) or (OG1439 and OG4349 and OG754)

33. Arginineornithine antiporter
   L-Arginine [extracellular space] + L Ornithine C5H13N2O2 [cytosol] <-> L-Arginine [cytosol] + L Ornithine C5H13N2O2 [extracellular space]
   Genes: OG1153 or OG755

34. ATP synthase three protons for one ATP
   ADP C10H12N5O10P2 [cytosol] + 3 H+ [extracellular space] + Phosphate [cytosol] <-> ATP C10H12N5O13P3 [cytosol] + H2O [cytosol] + 2 H+ [cytosol]
   Genes: (OG1683 and OG1711 and OG6638) or (OG1147 and OG1634 and OG1676 and OG1680 and OG1683 and OG1711 and OG1713 and OG355)

35. Choline transport via ABC system
   ATP C10H12N5O13P3 [cytosol] + Choline C5H14NO [extracellular space] + H2O [cytosol] -> ADP C10H12N5O10P2 [cytosol] + Choline C5H14NO [cytosol] + H+ [cytosol] + Phosphate [cytosol]
   Genes: OG1149 and OG1230

36. D-alanine transport via proton symport
   D-Alanine [extracellular space] + H+ [extracellular space] <-> D-Alanine [cytosol] + H+ [cytosol]
   Genes: OG1026 or OG1162

37. D-serine transport via proton symport
   H+ [extracellular space] + D-Serine [extracellular space] <-> H+ [cytosol] + D-Serine [cytosol]
   Genes: OG1026 or OG1162

38. Iron (II) transport via ABC system
   ATP C10H12N5O13P3 [cytosol] + Fe2+ [extracellular space] + H2O [cytosol] -> ADP C10H12N5O10P2 [cytosol] + Fe2+ [cytosol] + H+ [cytosol] + Phosphate [cytosol]
   Genes: OG1757 or OG4277

39. Iron (III) transport via ABC system, EC 3.6.3.30
   ATP C10H12N5O13P3 [cytosol] + Iron (Fe3+) [extracellular space] + H2O [cytosol] -> ADP C10H12N5O10P2 [cytosol] + Iron (Fe3+) [cytosol] + H+ [cytosol] + Phosphate [cytosol]
   Genes: OG1137 and OG1316 and OG1317 and OG888

40. D-fructose transport via PEP:Pyr PTS
   D-Fructose [extracellular space] + Phosphoenolpyruvate [cytosol] -> D-Fructose 1-phosphate [cytosol] + Pyruvate [cytosol]
   Genes: OG2838 or (OG1092 and OG2838 and OG2839) or (OG1333 and OG2838 and OG2839) or (OG1341 and OG2838 and OG2839) or (OG1344 and OG2838 and OG2839)

41. Galactitol transport via PEP:Pyr PTS
   Galactitol [extracellular space] + Phosphoenolpyruvate [cytosol] -> Galactitol 1-phosphate [cytosol] + Pyruvate [cytosol]
   Genes: OG2838 or (OG2838 and OG2839)

42. D galactose transport in via proton symport
   D-Galactose [extracellular space] + H+ [extracellular space] -> D-Galactose [cytosol] + H+ [cytosol]
   Genes: OG4400

43. D gluconate transport via proton symport
   D Gluconate C6H11O7 [extracellular space] + H+ [extracellular space] <-> D Gluconate C6H11O7 [cytosol] + H+ [cytosol]
   Genes: OG4408

44. D-glucose transport via PEP:Pyr PTS
   D-Glucose [extracellular space] + Phosphoenolpyruvate [cytosol] -> D-Glucose 6-phosphate [cytosol] + Pyruvate [cytosol]
   Genes: OG2838 or (OG1333 and OG2838 and OG2839) or (OG1341 and OG1344 and OG2838) or (OG1341 and OG2838 and OG2839) or (OG1344 and OG2838 and OG2839)

45. L-glutamine transport via ABC system, EC 3.6.3.21
   ATP C10H12N5O13P3 [cytosol] + L-Glutamine [extracellular space] + H2O [cytosol] -> ADP C10H12N5O10P2 [cytosol] + L-Glutamine [cytosol] + H+ [cytosol] + Phosphate [cytosol]
   Genes: OG1662 or (OG1723 and OG1724)

46. L-glutamate transport via ABC system, EC 3.6.3.21
   ATP C10H12N5O13P3 [cytosol] + L-Glutamate [extracellular space] + H2O [cytosol] -> ADP C10H12N5O10P2 [cytosol] + L-Glutamate [cytosol] + H+ [cytosol] + Phosphate [cytosol]
   Genes: OG1662 or OG1723 or (OG1659 and OG1662)

47. Glycine betaine transport via ABC system
   ATP C10H12N5O13P3 [cytosol] + Glycine betaine [extracellular space] + H2O [cytosol] -> ADP C10H12N5O10P2 [cytosol] + Glycine betaine [cytosol] + H+ [cytosol] + Phosphate [cytosol]
   Genes: OG1139 or (OG1139 and OG1140) or (OG1149 and OG1230)

48. Glycerol-3-phosphate : phosphate antiporter
   Glycerol 3-phosphate [extracellular space] + Phosphate [cytosol] -> Glycerol 3-phosphate [cytosol] + Phosphate [extracellular space]
   Genes: OG1571

49. L isoleucine reversible transport via proton symport
   H+ [extracellular space] + L-Isoleucine [extracellular space] -> H+ [cytosol] + L-Isoleucine [cytosol]
   Genes: OG4556

50. L leucine reversible transport via proton symport
   H+ [extracellular space] + L-Leucine [extracellular space] <-> H+ [cytosol] + L-Leucine [cytosol]
   Genes: OG4556

51. Maltose transport via ABC system, EC 3.6.3.19
   ATP C10H12N5O13P3 [cytosol] + H2O [cytosol] + Maltose C12H22O11 [extracellular space] -> ADP C10H12N5O10P2 [cytosol] + H+ [cytosol] + Maltose C12H22O11 [cytosol] + Phosphate [cytosol]
   Genes: OG1580 or (OG2124 and OG2125 and OG2126)

52. L malate reversible transport via proton symport
   H+ [extracellular space] + L-Malate [extracellular space] -> H+ [cytosol] + L-Malate [cytosol]
   Genes: OG1323

53. D-mannose transport via PEP:Pyr PTS
   D-Mannose [extracellular space] + Phosphoenolpyruvate [cytosol] -> D-Mannose 6-phosphate [cytosol] + Pyruvate [cytosol]
   Genes: (OG1333 and OG2838 and OG2839) or (OG1341 and OG1344 and OG2838) or (OG1341 and OG2838 and OG2839) or (OG1344 and OG2838 and OG2839)

54. D-methionine transport via ABC system
   ATP C10H12N5O13P3 [cytosol] + H2O [cytosol] + D-Methionine [extracellular space] -> ADP C10H12N5O10P2 [cytosol] + H+ [cytosol] + D-Methionine [cytosol] + Phosphate [cytosol]
   Genes: (OG1305 and OG1310 and OG1311) or (OG1306 and OG1310 and OG1311) or (OG1307 and OG1310 and OG1311) or (OG1310 and OG1311 and OG364)

55. L-methionine transport via ABC system
   ATP C10H12N5O13P3 [cytosol] + H2O [cytosol] + L-Methionine [extracellular space] -> ADP C10H12N5O10P2 [cytosol] + H+ [cytosol] + L-Methionine [cytosol] + Phosphate [cytosol]
   Genes: OG1662 or (OG1305 and OG1310 and OG1311) or (OG1306 and OG1310 and OG1311) or (OG1307 and OG1310 and OG1311) or (OG1310 and OG1311 and OG364)

56. Mannitol transport via PEP:Pyr PTS
   D-Mannitol [extracellular space] + Phosphoenolpyruvate [cytosol] -> D-Mannitol 1-phosphate [cytosol] + Pyruvate [cytosol]
   Genes: (OG2838 and OG349) or (OG2838 and OG2839 and OG349 and OG742)

57. Manganese transport via ABC system, EC 3.6.3.35
   ATP C10H12N5O13P3 [cytosol] + H2O [cytosol] + Manganese [extracellular space] -> ADP C10H12N5O10P2 [cytosol] + H+ [cytosol] + Manganese [cytosol] + Phosphate [cytosol]
   Genes: OG181 and OG192 and OG199

58. Phosphate transport via ABC system, EC 3.6.3.27
   ATP C10H12N5O13P3 [cytosol] + H2O [cytosol] + Phosphate [extracellular space] -> ADP C10H12N5O10P2 [cytosol] + H+ [cytosol] + 2 Phosphate [cytosol]
   Genes: OG1710 or (OG1570 and OG1573 and OG1574 and OG1576 and OG1622 and OG1710)

59. Diphosphate transport in via ABC system
   ATP C10H12N5O13P3 [cytosol] + H2O [cytosol] + Diphosphate [extracellular space] -> ADP C10H12N5O10P2 [cytosol] + H+ [cytosol] + Phosphate [cytosol] + Diphosphate [cytosol]
   Genes: OG1570 and OG1573 and OG1574 and OG1576 and OG1622 and OG1710

60. Putrescine transport via ABC system, EC 3.6.3.31
   ATP C10H12N5O13P3 [cytosol] + H2O [cytosol] + Putrescine [extracellular space] -> ADP C10H12N5O10P2 [cytosol] + H+ [cytosol] + Phosphate [cytosol] + Putrescine [cytosol]
   Genes: OG1186 or (OG1186 and OG1188 and OG1190 and OG1191)

61. D-ribose transport via ABC system, EC 3.6.3.17
   ATP C10H12N5O13P3 [cytosol] + H2O [cytosol] + D-Ribose [extracellular space] -> ADP C10H12N5O10P2 [cytosol] + H+ [cytosol] + Phosphate [cytosol] + D-Ribose [cytosol]
   Genes: (OG1072 and OG320 and OG943) or (OG2717 and OG320 and OG943)

62. Sulfate transport in via proton symport
   H+ [extracellular space] + Sulfate [extracellular space] -> H+ [cytosol] + Sulfate [cytosol]
   Genes: OG962

63. Spermidine transport via ABC system, EC 3.6.3.31
   ATP C10H12N5O13P3 [cytosol] + H2O [cytosol] + Spermidine [extracellular space] -> ADP C10H12N5O10P2 [cytosol] + H+ [cytosol] + Phosphate [cytosol] + Spermidine [cytosol]
   Genes: OG1186 or (OG1186 and OG1188 and OG1190 and OG1191)

64. Sucrose transport via PEP:Pyr PTS
   Phosphoenolpyruvate [cytosol] + Sucrose C12H22O11 [extracellular space] -> Pyruvate [cytosol] + Sucrose 6-phosphate [cytosol]
   Genes: (OG2838 and OG2839) or (OG2838 and OG2978) or (OG103 and OG2838 and OG2839)

65. Trehalose transport via PEP:Pyr PTS, EC 2.7.1.69
   Phosphoenolpyruvate [cytosol] + Trehalose [extracellular space] -> Pyruvate [cytosol] + Alpha,alpha'-Trehalose 6-phosphate [cytosol]
   Genes: OG2838 or (OG2838 and OG2839 and OG4403)

66. Uracil transport in via proton symport
   H+ [extracellular space] + Uracil [extracellular space] -> H+ [cytosol] + Uracil [cytosol]
   Genes: OG1699

67. L valine reversible transport via proton symport
   H+ [extracellular space] + L-Valine [extracellular space] -> H+ [cytosol] + L-Valine [cytosol]
   Genes: OG4556

68. Xanthine transport in via proton symport
   H+ [extracellular space] + Xanthine [extracellular space] -> H+ [cytosol] + Xanthine [cytosol]
   Genes: OG1156

69. Zinc transport via ABC system, EC 3.6.3.5
   ATP C10H12N5O13P3 [cytosol] + H2O [cytosol] + Zinc [extracellular space] -> ADP C10H12N5O10P2 [cytosol] + H+ [cytosol] + Phosphate [cytosol] + Zinc [cytosol]
   Genes: OG1019 and OG1187 and OG2973

70. D-gluconate transport via proton symport, reversible
   D-Gluconate [extracellular space] + H+ [extracellular space] <-> D-Gluconate [cytosol] + H+ [cytosol]
   Genes: OG3419 or OG4408 or OG4989 or OG4990 or OG6772

71. Sn-Glycerol 3-phosphate transport via ABC system, EC 3.6.3.20
   ATP C10H12N5O13P3 [cytosol] + Glycerol 3-phosphate [extracellular space] + H2O [cytosol] -> ADP C10H12N5O10P2 [cytosol] + Glycerol 3-phosphate [cytosol] + H+ [cytosol] + Phosphate [cytosol]
   Genes: OG1580

72. Manganese transport in via proton symport
   H+ [extracellular space] + Manganese [extracellular space] -> H+ [cytosol] + Manganese [cytosol]
   Genes: OG4570

73. L proline transport out via proton antiport
   H+ [extracellular space] + L-Proline [cytosol] -> H+ [cytosol] + L-Proline [extracellular space]

74. L-proline transport via ABC system
   ATP C10H12N5O13P3 [cytosol] + H2O [cytosol] + L-Proline [extracellular space] -> ADP C10H12N5O10P2 [cytosol] + H+ [cytosol] + Phosphate [cytosol] + L-Proline [cytosol]
   Genes: OG1139 or OG1662 or (OG1139 and OG1140)

Subsystem: Transport